2-Oxocarboxylic acid metabolism - Vibrio tarriae
KEGG pathway vti01210
Organism: Vibrio tarriae (Prokaryotes > Bacteria > other Gammaproteobacteria > Vibrio)
Genes are placed on KEGG's reference pathway by orthology. The organism may not use every step.
Only part of this genome's gene assignments is listed here.
Class: Pathway map

Valine/isoleucine biosynthesis, pyruvate => valine / 2-oxobutanoate => isoleucine (module M00019, complete in this genome)
(1) Pyruvate => (S)-2-Acetolactate. (S)-2-Acetolactate + CO2 <=> 2 Pyruvate (R00226, EC 2.2.1.6). Catalysed by acetolactate synthase I/II/III large subunit: CEQ48_18805; acetolactate synthase I/III small subunit: CEQ48_06625; acetolactate synthase II small subunit: CEQ48_18800.
(2) (S)-2-Acetolactate <=> 3-Hydroxy-3-methyl-2-oxobutanoic acid (R05071, EC 1.1.1.86). Catalysed by ketol-acid reductoisomerase: CEQ48_18475.
(3) 3-Hydroxy-3-methyl-2-oxobutanoic acid => (R)-2,3-Dihydroxy-3-methylbutanoate. (R)-2,3-Dihydroxy-3-methylbutanoate + NADP+ <=> 3-Hydroxy-3-methyl-2-oxobutanoic acid + NADPH + H+ (R04440, EC 1.1.1.86). Catalysed by ketol-acid reductoisomerase: CEQ48_18475.
* Alternative to steps 2-3: (S)-2-Acetolactate => (R)-2,3-Dihydroxy-3-methylbutanoate. (R)-2,3-Dihydroxy-3-methylbutanoate + NADP+ <=> (S)-2-Acetolactate + NADPH + H+ (R04439, EC 1.1.1.86). Catalysed by ketol-acid reductoisomerase: CEQ48_18475.
(4) (R)-2,3-Dihydroxy-3-methylbutanoate => 3-Methyl-2-oxobutanoic acid. (R)-2,3-Dihydroxy-3-methylbutanoate <=> 3-Methyl-2-oxobutanoic acid + H2O (R04441, EC 4.2.1.9). Catalysed by dihydroxy-acid dehydratase: CEQ48_18790.
(5) 3-Methyl-2-oxobutanoic acid <=> L-Valine. L-Valine + 2-Oxoglutarate <=> 3-Methyl-2-oxobutanoic acid + L-Glutamate (R01214, EC 2.6.1.42). Catalysed by branched-chain amino acid aminotransferase: CEQ48_18795.
(6) New starting compound: 2-Oxobutanoate => (S)-2-Aceto-2-hydroxybutanoate. Pyruvate + 2-Oxobutanoate <=> (S)-2-Aceto-2-hydroxybutanoate + CO2 (R08648, EC 2.2.1.6). Catalysed by acetolactate synthase I/II/III large subunit: CEQ48_18805; acetolactate synthase I/III small subunit: CEQ48_06625; acetolactate synthase II small subunit: CEQ48_18800.
(7) (S)-2-Aceto-2-hydroxybutanoate <=> (R)-3-Hydroxy-3-methyl-2-oxopentanoate (R05069, EC 1.1.1.86). Catalysed by ketol-acid reductoisomerase: CEQ48_18475.
(8) (R)-3-Hydroxy-3-methyl-2-oxopentanoate => (R)-2,3-Dihydroxy-3-methylpentanoate. (R)-2,3-Dihydroxy-3-methylpentanoate + NADP+ <=> (R)-3-Hydroxy-3-methyl-2-oxopentanoate + NADPH + H+ (R05068, EC 1.1.1.86). Catalysed by ketol-acid reductoisomerase: CEQ48_18475.
(9) (R)-2,3-Dihydroxy-3-methylpentanoate => (S)-3-Methyl-2-oxopentanoic acid. (R)-2,3-Dihydroxy-3-methylpentanoate <=> (S)-3-Methyl-2-oxopentanoic acid + H2O (R05070, EC 4.2.1.9). Catalysed by dihydroxy-acid dehydratase: CEQ48_18790.
(10) (S)-3-Methyl-2-oxopentanoic acid <=> L-Isoleucine. L-Isoleucine + 2-Oxoglutarate <=> (S)-3-Methyl-2-oxopentanoic acid + L-Glutamate (R02199, EC 2.6.1.42). Catalysed by branched-chain amino acid aminotransferase: CEQ48_18795.

Citrate cycle, first carbon oxidation, oxaloacetate => 2-oxoglutarate (module M00010, complete in this genome)
(1) Oxaloacetate + Acetyl-CoA => Citrate. Citrate + CoA <=> Acetyl-CoA + H2O + Oxaloacetate (R00351, EC 2.3.3.1, 2.3.3.5). Catalysed by citrate synthase: CEQ48_08505; 2-methylcitrate synthase: CEQ48_12055.
(2) Citrate => Isocitrate. Citrate <=> cis-Aconitate + H2O (R01325, EC 4.2.1.3). Catalysed by aconitate hydratase 2 / 2-methylisocitrate dehydratase: acnB (CEQ48_15840). Then: Isocitrate <=> cis-Aconitate + H2O (R01900, EC 4.2.1.3). Catalysed by aconitate hydratase 2 / 2-methylisocitrate dehydratase: acnB. Alternatively: Citrate <=> Isocitrate (R01324, EC 4.2.1.3). Catalysed by aconitate hydratase 2 / 2-methylisocitrate dehydratase: acnB.
(3) Isocitrate => 2-Oxoglutarate. Isocitrate + NADP+ <=> Oxalosuccinate + NADPH + H+ (R01899, EC 1.1.1.42). Catalysed by isocitrate dehydrogenase: CEQ48_13055. Then: Oxalosuccinate <=> 2-Oxoglutarate + CO2 (R00268, EC 1.1.1.42). Catalysed by isocitrate dehydrogenase: CEQ48_13055. Alternatively: Isocitrate + NADP+ <=> 2-Oxoglutarate + CO2 + NADPH + H+ (R00267, EC 1.1.1.42). Catalysed by isocitrate dehydrogenase: CEQ48_13055.

Ornithine biosynthesis, glutamate => ornithine (module M00028, complete in this genome)
(1) L-Glutamate => N-Acetyl-L-glutamate. Acetyl-CoA + L-Glutamate <=> CoA + N-Acetyl-L-glutamate (R00259, EC 2.3.1.1). Catalysed by amino-acid N-acetyltransferase: argA (CEQ48_07415); N-acetylglutamate synthase: CEQ48_00840.
(2) N-Acetyl-L-glutamate => N-Acetyl-L-glutamate 5-phosphate. ATP + N-Acetyl-L-glutamate <=> ADP + N-Acetyl-L-glutamate 5-phosphate (R02649, EC 2.7.2.8). Catalysed by acetylglutamate kinase: argB (CEQ48_05800).
(3) N-Acetyl-L-glutamate 5-phosphate => N-Acetyl-L-glutamate 5-semialdehyde. N-Acetyl-L-glutamate 5-semialdehyde + Orthophosphate + NADP+ <=> N-Acetyl-L-glutamate 5-phosphate + NADPH + H+ (R03443, EC 1.2.1.38). Catalysed by N-acetyl-gamma-glutamyl-phosphate reductase: CEQ48_05795.
(4) N-Acetyl-L-glutamate 5-semialdehyde => N-Acetylornithine. N-Acetylornithine + 2-Oxoglutarate <=> N-Acetyl-L-glutamate 5-semialdehyde + L-Glutamate (R02283, EC 2.6.1.11). Catalysed by acetylornithine/N-succinyldiaminopimelate aminotransferase: CEQ48_05930.
(5) N-Acetylornithine => L-Ornithine. N-Acetylornithine + H2O <=> Acetate + L-Ornithine (R00669, EC 3.5.1.16). Catalysed by acetylornithine deacetylase: CEQ48_05790.

Leucine biosynthesis, 2-oxoisovalerate => 2-oxoisocaproate (module M00432, complete in this genome)
(1) 3-Methyl-2-oxobutanoic acid + Acetyl-CoA => alpha-Isopropylmalate. alpha-Isopropylmalate + CoA <=> Acetyl-CoA + 3-Methyl-2-oxobutanoic acid + H2O (R01213, EC 2.3.3.13). Catalysed by 2-isopropylmalate synthase: CEQ48_06590.
(2) alpha-Isopropylmalate => (2R,3S)-3-Isopropylmalate. alpha-Isopropylmalate <=> 2-Isopropylmaleate + H2O (R03968, EC 4.2.1.33). Catalysed by 3-isopropylmalate/(R)-2-methylmalate dehydratase large subunit: leuC (CEQ48_06580); 3-isopropylmalate/(R)-2-methylmalate dehydratase small subunit: leuD (CEQ48_06575). Then: (2R,3S)-3-Isopropylmalate <=> 2-Isopropylmaleate + H2O (R04001, EC 4.2.1.33). Catalysed by 3-isopropylmalate/(R)-2-methylmalate dehydratase large subunit: leuC; 3-isopropylmalate/(R)-2-methylmalate dehydratase small subunit: leuD.
(3) (2R,3S)-3-Isopropylmalate => 4-Methyl-2-oxopentanoate. (2R,3S)-3-Isopropylmalate + NAD+ <=> (2S)-2-Isopropyl-3-oxosuccinate + NADH + H+ (R04426, EC 1.1.1.85). Catalysed by 3-isopropylmalate dehydrogenase: leuB (CEQ48_06585). Then: 4-Methyl-2-oxopentanoate + CO2 <=> (2S)-2-Isopropyl-3-oxosuccinate (R01652). Non-enzymatic.

Ectoine biosynthesis, aspartate => ectoine (module M00033, partly present)
(1) L-Aspartate => 4-Phospho-L-aspartate. ATP + L-Aspartate <=> ADP + 4-Phospho-L-aspartate (R00480, EC 2.7.2.4). Catalysed by aspartate kinase: CEQ48_16135, CEQ48_16995.
(2) 4-Phospho-L-aspartate => L-Aspartate 4-semialdehyde. L-Aspartate 4-semialdehyde + Orthophosphate + NADP+ <=> 4-Phospho-L-aspartate + NADPH + H+ (R02291, EC 1.2.1.11). Catalysed by aspartate-semialdehyde dehydrogenase: CEQ48_08440, asd (CEQ48_08785).
(3) L-Aspartate 4-semialdehyde => L-2,4-Diaminobutanoate. L-Glutamate + L-Aspartate 4-semialdehyde <=> 2-Oxoglutarate + L-2,4-Diaminobutanoate (R06977, EC 2.6.1.76). Catalysed by diaminobutyrate-2-oxoglutarate transaminase: CEQ48_10945.
(4) L-2,4-Diaminobutanoate => N(gamma)-Acetyldiaminobutyrate. Reaction R06978.
(5) N(gamma)-Acetyldiaminobutyrate => Ectoine. Reaction R06979.

Isoleucine biosynthesis, pyruvate => 2-oxobutanoate (module M00535, partly present)
(1) Pyruvate => (R)-2-Methylmalate. Reaction R07399.
(2) (R)-2-Methylmalate => 2-Methylmaleate. (R)-2-Methylmalate <=> 2-Methylmaleate + H2O (R03896, EC 4.2.1.35). Catalysed by 3-isopropylmalate/(R)-2-methylmalate dehydratase large subunit: leuC; 3-isopropylmalate/(R)-2-methylmalate dehydratase small subunit: leuD.
(3) 2-Methylmaleate => D-erythro-3-Methylmalate. 2-Methylmaleate + H2O <=> D-erythro-3-Methylmalate (R03898, EC 4.2.1.35). Catalysed by 3-isopropylmalate/(R)-2-methylmalate dehydratase large subunit: leuC; 3-isopropylmalate/(R)-2-methylmalate dehydratase small subunit: leuD.
(4) D-erythro-3-Methylmalate => 2-Oxobutanoate. 2-Oxobutanoate + CO2 + NADH + H+ <=> D-erythro-3-Methylmalate + NAD+ (R00994, EC 1.1.1.85). Catalysed by 3-isopropylmalate dehydrogenase: leuB.

Further reactions
* 2-Oxoglutarate <=> L-Glutamate. L-Alanine + 2-Oxoglutarate <=> Pyruvate + L-Glutamate (R00258, EC 2.6.1.2). Catalysed by alanine-synthesizing transaminase: CEQ48_09095.
* Links 2-Oxoglutarate + L-Phenylalanine and L-Glutamate + Phenylpyruvate. L-Phenylalanine + 2-Oxoglutarate <=> Phenylpyruvate + L-Glutamate (R00694, EC 2.6.1.1). Catalysed by aspartate aminotransferase: CEQ48_05205.
* Links 2-Oxoglutarate + L-Tyrosine and L-Glutamate + 3-(4-Hydroxyphenyl)pyruvate. L-Tyrosine + 2-Oxoglutarate <=> 3-(4-Hydroxyphenyl)pyruvate + L-Glutamate (R00734, EC 2.6.1.1). Catalysed by aspartate aminotransferase: CEQ48_05205.
* 2-Oxoglutarate => Succinyl-CoA. 2-Oxoglutarate + CoA + NAD+ <=> Succinyl-CoA + CO2 + NADH + H+ (R08549, EC 1.2.1.105). Catalysed by 2-oxoglutarate dehydrogenase E1 component: sucA (CEQ48_08530); dihydrolipoyl dehydrogenase: CEQ48_05825, lpdA (CEQ48_06975); 2-oxoglutarate dehydrogenase E2 component (dihydrolipoamide succinyltransferase): CEQ48_08535.
* 2-Oxoadipate => Glutaryl-CoA. 2-Oxoadipate + CoA + NAD+ <=> Glutaryl-CoA + CO2 + NADH + H+ (R01933, EC 1.2.1.-). Catalysed by dihydrolipoyl dehydrogenase: CEQ48_05825, lpdA; 2-oxoglutarate dehydrogenase E2 component (dihydrolipoamide succinyltransferase): CEQ48_08535.
* Pyruvate => Acetyl-CoA. Pyruvate + CoA + NAD+ <=> Acetyl-CoA + CO2 + NADH + H+ (R00209, EC 1.2.1.104). Catalysed by pyruvate dehydrogenase E1 component: aceE (CEQ48_06965); dihydrolipoyl dehydrogenase: CEQ48_05825, lpdA; pyruvate dehydrogenase E2 component (dihydrolipoyllysine-residue acetyltransferase): aceF (CEQ48_06970).
* 3-Methyl-2-oxobutanoic acid => 2-Methylpropanoyl-CoA. 3-Methyl-2-oxobutanoic acid + CoA + NAD+ <=> 2-Methylpropanoyl-CoA + CO2 + NADH + H+ (R01210, EC 1.2.1.25). Catalysed by dihydrolipoyl dehydrogenase: CEQ48_05825, lpdA.
* 2-Oxobutanoate <=> (S)-2-Aminobutanoate. (S)-2-Aminobutanoate + 2-Oxoglutarate <=> 2-Oxobutanoate + L-Glutamate (R10991, EC 2.6.1.42). Catalysed by branched-chain amino acid aminotransferase: CEQ48_18795.
* (S)-3-Methyl-2-oxopentanoic acid => (S)-2-Methylbutanoyl-CoA. (S)-3-Methyl-2-oxopentanoic acid + CoA + NAD+ <=> (S)-2-Methylbutanoyl-CoA + CO2 + NADH + H+ (R03171, EC 1.2.1.25). Catalysed by dihydrolipoyl dehydrogenase: CEQ48_05825, lpdA.
* Oxaloacetate <=> L-Aspartate. L-Aspartate + 2-Oxoglutarate <=> Oxaloacetate + L-Glutamate (R00355, EC 2.6.1.1). Catalysed by aspartate aminotransferase: CEQ48_05205.
* alpha-Isopropylmalate => (2R,3S)-3-Isopropylmalate. (2R,3S)-3-Isopropylmalate <=> alpha-Isopropylmalate (R10170, EC 4.2.1.33). Catalysed by 3-isopropylmalate/(R)-2-methylmalate dehydratase large subunit: leuC; 3-isopropylmalate/(R)-2-methylmalate dehydratase small subunit: leuD.
* (2R,3S)-3-Isopropylmalate => 4-Methyl-2-oxopentanoate. (2R,3S)-3-Isopropylmalate + NAD+ <=> 4-Methyl-2-oxopentanoate + CO2 + NADH + H+ (R10052, EC 1.1.1.85). Catalysed by 3-isopropylmalate dehydrogenase: leuB.
* 4-Methyl-2-oxopentanoate <=> L-Leucine. L-Leucine + 2-Oxoglutarate <=> 4-Methyl-2-oxopentanoate + L-Glutamate (R01090, EC 2.6.1.42). Catalysed by branched-chain amino acid aminotransferase: CEQ48_18795.
* 4-Methyl-2-oxopentanoate => 3-Methylbutanoyl-CoA. 4-Methyl-2-oxopentanoate + CoA + NAD+ <=> 3-Methylbutanoyl-CoA + CO2 + NADH + H+ (R01651, EC 1.2.1.25). Catalysed by dihydrolipoyl dehydrogenase: CEQ48_05825, lpdA.
* L-Alanine <=> Pyruvate. L-Alanine + Glyoxylate <=> Pyruvate + Glycine (R00369, EC 2.6.1.44). Catalysed by alanine-glyoxylate transaminase / serine-glyoxylate transaminase / serine-pyruvate transaminase: CEQ48_16990.
* 2-(2'-Methylthio)ethylmalic acid <=> 3-(2'-Methylthio)ethylmalic acid (R08620, EC 4.2.1.170). Catalysed by 3-isopropylmalate/(R)-2-methylmalate dehydratase large subunit: leuC.
* Links 2-Oxo-5-methylthiopentanoic acid and Homomethionine. 2-Oxo-5-methylthiopentanoic acid + L-Amino acid <=> Homomethionine + 2-Oxo acid (R08622, EC 2.6.1.-). Catalysed by branched-chain amino acid aminotransferase: CEQ48_18795.
* 2-(3'-Methylthio)propylmalic acid <=> 3-(3'-Methylthio)propylmalic acid (R08624, EC 4.2.1.170). Catalysed by 3-isopropylmalate/(R)-2-methylmalate dehydratase large subunit: leuC.
* Links 2-Oxo-6-methylthiohexanoic acid and Dihomomethionine. 2-Oxo-6-methylthiohexanoic acid + L-Amino acid <=> Dihomomethionine + 2-Oxo acid (R08626, EC 2.6.1.-). Catalysed by branched-chain amino acid aminotransferase: CEQ48_18795.
* 2-(4'-Methylthio)butylmalic acid <=> 3-(4'-Methylthio)butylmalic acid (R08628, EC 4.2.1.170). Catalysed by 3-isopropylmalate/(R)-2-methylmalate dehydratase large subunit: leuC.
* 2-(5'-Methylthio)pentylmalic acid <=> 3-(5'-Methylthio)pentylmalic acid (R08634, EC 4.2.1.170). Catalysed by 3-isopropylmalate/(R)-2-methylmalate dehydratase large subunit: leuC.
* 2-(6'-Methylthio)hexylmalic acid <=> 3-(6'-Methylthio)hexylmalic acid (R08641, EC 4.2.1.170). Catalysed by 3-isopropylmalate/(R)-2-methylmalate dehydratase large subunit: leuC.
* 2-(7'-Methylthio)heptylmalic acid <=> 3-(7'-Methylthio)heptylmalic acid (R08645, EC 4.2.1.170). Catalysed by 3-isopropylmalate/(R)-2-methylmalate dehydratase large subunit: leuC.

Modules complete in this genome
* Valine/isoleucine biosynthesis, pyruvate => valine / 2-oxobutanoate => isoleucine (M00019)
* Ornithine biosynthesis, glutamate => ornithine (M00028)
* Citrate cycle, first carbon oxidation, oxaloacetate => 2-oxoglutarate (M00010)
* Citrate cycle, second carbon oxidation, 2-oxoglutarate => oxaloacetate (M00011)
* Leucine biosynthesis, 2-oxoisovalerate => 2-oxoisocaproate (M00432)
* Pyruvate oxidation, pyruvate => acetyl-CoA (M00307)
